Path2Models BMID000000140364: Glycosaminoglycan degradation
Organism: Actinobacillus succinogenes (strain ATCC 55618 / 130Z)
2 reactions and 1 gene.
The model assigns no subsystems; reactions are grouped by the KEGG pathway of their KEGG reaction, so a group may be only a fragment of its pathway. Arrows are two-way because the pipeline did not curate directions.

1. R07809_c (MNXR17571_i), EC 3.2.1.52
   H2O + MNXM9280 <=> N-acetyl-D-galactosamine + MNXM9325  (intracellular)
   Genes: Asuc_0859

2. R07810_c (MNXR17572_i), EC 3.2.1.52
   H2O + MNXM7904 <=> N-acetyl-D-galactosamine + MNXM9325  (intracellular)
   Genes: Asuc_0859